iSyn669 (DanniD3/REI601M_lokaverkefni): Reactions with no subsystem (part 2 of 3)
Organism: an organism or community that the file does not name
879 reactions.

273. 4.2.1.-g (4_2_1_g)
   (R)-3-Hydroxypalmitoyl-[acyl-carrier protein] C16H31O2SR ⇌ trans-hexadec-2-enoyl-[acyl-carrier protein] C16H29OSR + H2O  (cell)

274. 1.3.1.9g (1_3_1_9g)
   trans-hexadec-2-enoyl-[acyl-carrier protein] C16H29OSR + NAD+ + H+ ⇌ hexadecanoyl-[acyl-carrier protein] C16H31OSR + NADH  (cell)

275. 2.3.1.179i (2_3_1_179i)
   hexadecanoyl-[acyl-carrier protein] C16H31OSR + a malonyl-ACP → 3-oxooctadecanoyl-[acp] C18H33O2SR + CO2 + an [acyl-carrier protein]  (cell)

276. 1.1.1.100h (1_1_1_100h)
   3-oxooctadecanoyl-[acp] C18H33O2SR + NADP+ + H+ ⇌ 3-Hydroxyoctadecanoyl-[acp] C18H35O2SR + NADPH  (cell)

277. 4.2.1.-h (4_2_1_h)
   3-Hydroxyoctadecanoyl-[acp] C18H35O2SR ⇌ trans-octadec-2-enoyl-[acp] C18H33OSR + H2O  (cell)

278. 1.3.1.9h (1_3_1_9h)
   trans-octadec-2-enoyl-[acp] C18H33OSR + NAD+ + H+ ⇌ octadecanoyl-[acyl-carrier protein] C18H35OSR + NADH  (cell)

279. _1.14.19.1b (1_14_19_1b)
   octadecanoyl-[acyl-carrier protein] C18H35OSR + O2 + 2 H+ ⇌ (9Z)-octadecanoyl-[acyl-carrier protein] C18H33OSR + H2O  (cell)

280. _1.14.19.-a (1_14_19_a)
   (9Z)-octadecanoyl-[acyl-carrier protein] C18H33OSR + NADPH + O2 ⇌ (9Z,12Z)-octadecadienoyl-[acyl-carrier protein] C18H31OSR + NADP+ + H+ + 2 H2O  (cell)

281. _1.14.19.-b (1_14_19_b)
   (9Z,12Z)-octadecadienoyl-[acyl-carrier protein] C18H31OSR + NADPH + O2 ⇌ (9Z,12Z,15Z)-octadecadienoyl-[acyl-carrier protein] C18H29OSR + NADP+ + H+ + 2 H2O  (cell)

282. _3.1.2.14j (3_1_2_14j)
   (9Z,12Z,15Z)-octadecadienoyl-[acyl-carrier protein] C18H29OSR + H2O → (9Z,12Z,15Z)-octadecanoic acid + an [acyl-carrier protein]  (cell)

283. (9Z,12Z,15Z)18C-lipidbm (9Z_12Z_15Z_18C_lipidbm)
   (9Z,12Z,15Z)-octadecanoic acid → (9Z,12Z,15Z)18C-lipidbm  (cell)

284. 2.3.1.41a (2_3_1_41a)
   acetyl-CoA + an [acyl-carrier protein] → an acetyl-ACP + CoA + CO2  (cell)

285. 2.3.1.179b (2_3_1_179b)
   an acetyl-ACP + a malonyl-ACP → acetoacetyl-[acp] C4H5O2SR + CO2 + an [acyl-carrier protein]  (cell)

286. _an [acyl-carrier protein] (an_acyl_carrier_protein)
   an [acyl-carrier protein]_extrac ⇌ an [acyl-carrier protein]  (cell)

287. 2.3.1.180b (2_3_1_180b)
   an acetyl-ACP + a malonyl-ACP → acetoacetyl-[acp] C4H5O2SR + CO2 + an [acyl-carrier protein]  (cell)

288. _3.1.2.14i (3_1_2_14i)
   (9Z,12Z)-octadecadienoyl-[acyl-carrier protein] C18H31OSR + H2O → (9Z,12Z)-octadecanoic acid + an [acyl-carrier protein]  (cell)

289. (9Z,12Z)18C-lipidbm (9Z_12Z_18C_lipidbm)
   (9Z,12Z)-octadecanoic acid → (9Z,12Z)18C-lipidbm  (cell)

290. _1.14.19.-c (1_14_19_c)
   (9Z)-octadecanoyl-[acyl-carrier protein] C18H33OSR + NADPH + O2 ⇌ (6Z,9Z)-octadecadienoyl-[acyl-carrier protein] C18H31OSR + NADP+ + H+ + 2 H2O  (cell)

291. _1.14.19.-d (1_14_19_d)
   (6Z,9Z)-octadecadienoyl-[acyl-carrier protein] C18H31OSR + NADPH + O2 ⇌ (6Z,9Z,12Z)-octadecadienoyl-[acyl-carrier protein] C18H29OSR + NADP+ + H+ + 2 H2O  (cell)

292. _1.14.19.-e (1_14_19_e)
   (6Z,9Z,12Z)-octadecadienoyl-[acyl-carrier protein] C18H29OSR + NADPH + O2 ⇌ (6Z,9Z,12Z,15Z)-octadecadienoyl-[acyl-carrier protein] C18H27OSR + NADP+ + H+ + 2 H2O  (cell)

293. _3.1.2.14m (3_1_2_14m)
   (6Z,9Z,12Z,15Z)-octadecadienoyl-[acyl-carrier protein] C18H27OSR + H2O → (6Z,9Z,12Z,15Z)-octadecanoic acid + an [acyl-carrier protein]  (cell)

294. (6Z,9Z,12Z,15Z)18C-lipidbm (6Z_9Z_12Z_15Z_18C_lipidbm)
   (6Z,9Z,12Z,15Z)-octadecanoic acid → (6Z,9Z,12Z,15Z)18C-lipidbm  (cell)

295. _3.1.2.14l (3_1_2_14l)
   (6Z,9Z,12Z)-octadecadienoyl-[acyl-carrier protein] C18H29OSR + H2O → (6Z,9Z,12Z)-octadecanoic acid + an [acyl-carrier protein]  (cell)

296. (6Z,9Z,12Z)18C-lipidbm (6Z_9Z_12Z_18C_lipidbm)
   (6Z,9Z,12Z)-octadecanoic acid → (6Z,9Z,12Z)18C-lipidbm  (cell)

297. _3.1.2.14k (3_1_2_14k)
   (6Z,9Z)-octadecadienoyl-[acyl-carrier protein] C18H31OSR + H2O → (6Z,9Z)-octadecanoic acid + an [acyl-carrier protein]  (cell)

298. (6Z,9Z)18C-lipidbm (6Z_9Z_18C_lipidbm)
   (6Z,9Z)-octadecanoic acid → (6Z,9Z)18C-lipidbm  (cell)

299. _3.1.2.14h (3_1_2_14h)
   (9Z)-octadecanoyl-[acyl-carrier protein] C18H33OSR + H2O → (9Z)-octadecanoic acid + an [acyl-carrier protein]  (cell)

300. (9Z)18C-lipidbm (9Z_18C_lipidbm)
   (9Z)-octadecanoic acid → (9Z)18C-lipidbm  (cell)

301. _3.1.2.14g (3_1_2_14g)
   octadecanoyl-[acyl-carrier protein] C18H35OSR + H2O → octadecanoic acid + an [acyl-carrier protein]  (cell)

302. 18C-lipidbm (18C_lipidbm)
   octadecanoic acid → 18C-lipidbm  (cell)

303. _1.14.19.1a (1_14_19_1a)
   hexadecanoyl-[acyl-carrier protein] C16H31OSR + O2 + 2 H+ ⇌ (9Z)-hexadecanoyl-[acyl-carrier protein] C16H31OSR + H2O  (cell)

304. _3.1.2.14f (3_1_2_14f)
   (9Z)-hexadecanoyl-[acyl-carrier protein] C16H31OSR + H2O → (9Z)-hexadecanoic acid + an [acyl-carrier protein]  (cell)

305. (9Z)16C-lipidbm (9Z_16C_lipidbm)
   (9Z)-hexadecanoic acid → (9Z)16C-lipidbm  (cell)

306. _3.1.2.14e (3_1_2_14e)
   hexadecanoyl-[acyl-carrier protein] C16H31OSR + H2O → hexadecanoic acid + an [acyl-carrier protein]  (cell)

307. 16C-lipidbm (16C_lipidbm)
   hexadecanoic acid → 16C-lipidbm  (cell)

308. _3.1.2.14d (3_1_2_14d)
   tetradecanoyl-[acyl-carrier protein] C14H27OSR + H2O → tetradecanoic acid + an [acyl-carrier protein]  (cell)

309. 14C-lipidbm (14C_lipidbm)
   tetradecanoic acid → 14C-lipidbm  (cell)

310. 2.3.1.179h (2_3_1_179h)
   tetradecanoyl-[acyl-carrier protein] C14H27OSR + a malonyl-ACP → 3-oxohexadecanoyl-[acyl-carrier protein] C16H29O2SR + CO2 + an [acyl-carrier protein]  (cell)

311. 2.3.1.180h (2_3_1_180h)
   tetradecanoyl-[acyl-carrier protein] C14H27OSR + a malonyl-ACP → 3-oxohexadecanoyl-[acyl-carrier protein] C16H29O2SR + CO2 + an [acyl-carrier protein]  (cell)

312. _3.1.2.14c (3_1_2_14c)
   dodecanoyl-[acyl-carrier protein] C12H23OSR + H2O → dodecanoic acid + an [acyl-carrier protein]  (cell)

313. 12C-lipidbm (12C_lipidbm)
   dodecanoic acid → 12C-lipidbm  (cell)

314. 2.3.1.179g (2_3_1_179g)
   dodecanoyl-[acyl-carrier protein] C12H23OSR + a malonyl-ACP → 3-oxotetradecanoyl-[acyl-carrier protein] C14H25O2SR + CO2 + an [acyl-carrier protein]  (cell)

315. 2.3.1.180g (2_3_1_180g)
   dodecanoyl-[acyl-carrier protein] C12H23OSR + a malonyl-ACP → 3-oxotetradecanoyl-[acyl-carrier protein] C14H25O2SR + CO2 + an [acyl-carrier protein]  (cell)

316. _3.1.2.14b (3_1_2_14b)
   decanoyl-[acyl-carrier protein] C10H19OSR + H2O → decanoic acid + an [acyl-carrier protein]  (cell)

317. 10C-lipidbm (10C_lipidbm)
   decanoic acid → 10C-lipidbm  (cell)

318. 2.3.1.179f (2_3_1_179f)
   decanoyl-[acyl-carrier protein] C10H19OSR + a malonyl-ACP → 3-oxododecanoyl-[acyl-carrier protein] C12H21O2SR + CO2 + an [acyl-carrier protein]  (cell)

319. 2.3.1.180f (2_3_1_180f)
   decanoyl-[acyl-carrier protein] C10H19OSR + a malonyl-ACP → 3-oxododecanoyl-[acyl-carrier protein] C12H21O2SR + CO2 + an [acyl-carrier protein]  (cell)

320. _3.1.2.14a (3_1_2_14a)
   octanoyl-[acyl-carrier protein] C8H15OSR + H2O → octanoic acid + an [acyl-carrier protein]  (cell)

321. 8C-lipidbm (8C_lipidbm)
   octanoic acid → 8C-lipidbm  (cell)

322. 2.3.1.179e (2_3_1_179e)
   octanoyl-[acyl-carrier protein] C8H15OSR + a malonyl-ACP → 3-oxodecanoyl-[acyl-carrier protein] C10H17O2SR + CO2 + an [acyl-carrier protein]  (cell)

323. 2.3.1.180e (2_3_1_180e)
   octanoyl-[acyl-carrier protein] C8H15OSR + a malonyl-ACP → 3-oxodecanoyl-[acyl-carrier protein] C10H17O2SR + CO2 + an [acyl-carrier protein]  (cell)

324. _2.8.1.8b (2_8_1_8b)
   octanoyl-[acyl-carrier protein] C8H15OSR + 2 S0 + 2 S-adenosyl-L-methionine → lipoyl-[acyl carrier protein] C8H13OS3R + 2 L-methionine + 2 5'-deoxyadenosine  (cell)

325. _2.3.1.181b (2_3_1_181b)
   lipoyl-[acyl carrier protein] C8H13OS3R + a protein → a protein-N-6-lipoyl-lysine + an [acyl-carrier protein]  (cell)

326. PLipLysbm
   a protein-N-6-lipoyl-lysine → PLipLysbm  (cell)

327. 2.3.1.179d (2_3_1_179d)
   hexanoyl-[acyl-carrier protein] C6H11OSR + a malonyl-ACP → 3-oxooctanoyl-[acyl-carrier protein] C8H13O2SR + CO2 + an [acyl-carrier protein]  (cell)

328. 2.3.1.180d (2_3_1_180d)
   hexanoyl-[acyl-carrier protein] C6H11OSR + a malonyl-ACP → 3-oxooctanoyl-[acyl-carrier protein] C8H13O2SR + CO2 + an [acyl-carrier protein]  (cell)

329. 2.3.1.179c (2_3_1_179c)
   butyryl-[acyl-carrier protein] C4H7OSR + a malonyl-ACP → 3-oxohexanoyl-[acyl-carrier protein] C6H9O2SR + CO2 + an [acyl-carrier protein]  (cell)

330. 2.3.1.180c (2_3_1_180c)
   butyryl-[acyl-carrier protein] C4H7OSR + a malonyl-ACP → 3-oxohexanoyl-[acyl-carrier protein] C6H9O2SR + CO2 + an [acyl-carrier protein]  (cell)

331. _2.7.7.63b (2_7_7_63b)
   lipoyl-AMP + a protein → a protein-N-6-lipoyl-lysine + AMP  (cell)

332. _a protein disulfide R1Protein2R2R3S2 (a_protein_disulfide_R1Protein2R2R3S2)
   a protein + 2 hydrogen sulfide H2s ⇌ a protein disulfide  (cell)

333. 3.4.11.2a (3_4_11_2a)
   cysteinylglycine + H2O → L-cysteine + glycine  (cell)

334. _6.3.2.2 (6_3_2_2)
   ATP + L-glutamate + L-cysteine → ADP + diphosphate + L-gamma-glutamylcysteine  (cell)

335. 6.3.2.3 (6_3_2_3)
   glycine + L-gamma-glutamylcysteine + ATP → glutathione + phosphate O4P + ADP  (cell)

336. 4.4.1.5 (4_4_1_5)
   S-lactoyl-glutathione ⇌ methylglyoxal + glutathione  (cell)

337. _2.3.2.2a (2_3_2_2a)
   glutathione → L-glutamate + cysteinylglycine  (cell)

338. 2.3.1.35 (2_3_1_35)
   L-glutamate + N-acetyl-L-ornithine ⇌ N-acetyl-L-glutamate + L-ornithine  (cell)

339. 2.7.2.8 (2_7_2_8)
   N-acetyl-L-glutamate + ATP → N-acetylglutamyl-phosphate + ADP  (cell)

340. 2.3.1.1 (2_3_1_1)
   L-glutamate + acetyl-CoA → N-acetyl-L-glutamate + CoA  (cell)

341. _2.3.2.2j (2_3_2_2j)
   L-glutamate + glutathione → (5-L-glutamyl)-L-glutamate + cysteinylglycine  (cell)

342. _2.3.2.4i (2_3_2_4i)
   (5-L-glutamyl)-L-glutamate → L-glutamate + 5-oxoproline  (cell)

343. 2.6.1.16 (2_6_1_16)
   fructose-6-phosphate + L-glutamine ⇌ L-glutamate + D-glucosamine-6-phosphate  (cell)

344. 5.4.2.10 (5_4_2_10)
   D-glucosamine-6-phosphate → D-glucosamine 1-phosphate  (cell)

345. 2.3.1.157 (2_3_1_157)
   D-glucosamine 1-phosphate + acetyl-CoA → N-acetyl-glucosamine-1-phosphate + CoA  (cell)

346. 2.7.7.23 (2_7_7_23)
   N-acetyl-glucosamine-1-phosphate + UTP ⇌ UDP-N-acetyl-D-glucosamine + diphosphate  (cell)

347. 2.5.1.7 (2_5_1_7)
   UDP-N-acetyl-D-glucosamine + phosphoenolpyruvate ⇌ UDP-GlcNAc-enolpyruvate + phosphate O4P  (cell)

348. _1.1.1.158 (1_1_1_158)
   NADP+ + H+ + UDP-N-acetylmuramate ⇌ NADPH + UDP-GlcNAc-enolpyruvate  (cell)

349. _3.1.3.73 (3_1_3_73)
   H2O + alpha-ribazole-5'-P ⇌ alpha-ribazole + phosphate O4P  (cell)

350. 2.7.8.26 (2_7_8_26)
   adenosylcobinamide-GDP + alpha-ribazole → coenzyme B12 + GMP  (cell)

351. 2.7.4.8a (2_7_4_8a)
   GMP + ATP ⇌ GDP + ADP  (cell)

352. GMP
   GMP → GMPbm  (cell)

353. B12bm
   coenzyme B12 → B12bm  (cell)

354. _2.4.1.1 (2_4_1_1)
   a glycogen_n1 + phosphate O4P → a glycogen_n + alpha-D-glucose 1-phosphate  (cell)

355. _2.4.1.21b (2_4_1_21b)
   ADP-D-glucose + a glycogen_n → ADP + a glycogen_n1  (cell)

356. _2.4.1.18 (2_4_1_18)
   a glycogen_n1 + a 1,4-alpha-D-glucan_n ⇌ a glycogen_n + a 1,4-alpha-D-glucan_n1  (cell)

357. _glycsyn (glycsyn)
   2 ADP-D-glucose + a 1,4-alpha-D-glucan_n1 → a glycogen_n  (cell)

358. Glycbm
   a glycogen_n1 → Glycbm  (cell)

359. _glycout (glycout)
   a glycogen_n1 → a glycogen_n1_out  (cell)

360. 2.7.7.27 (2_7_7_27)
   alpha-D-glucose 1-phosphate + ATP → ADP-D-glucose + diphosphate  (cell)

361. _a-glucansyn (a_glucansyn)
   2 ADP-D-glucose → a 1,4-alpha-D-glucan_n  (cell)

362. _2.4.1.21a (2_4_1_21a)
   ADP-D-glucose + a 1,4-alpha-D-glucan_n → ADP + a 1,4-alpha-D-glucan_n1  (cell)

363. _2.4.1.213 (2_4_1_213)
   ADP-D-glucose + sn-glycerol-3-phosphate ⇌ 2-(beta-D-glucosyl)-sn-glycerol-3-phosphate + ADP  (cell)

364. 3.1.3.69 (3_1_3_69)
   H2O + 2-(beta-D-glucosyl)-sn-glycerol-3-phosphate → phosphate O4P + 2-(beta-D-glucosyl)-sn-glycerol  (cell)

365. Phosphate out (Phosphate_out)
   phosphate O4P → phosphate O4P_extrac  (cell)

366. Phosphate TRANS-RXN59G-90 (Phosphate_TRANS_RXN59G_90)
   phosphate O4P_extrac + H+_extrac → phosphate O4P + H+  (cell)

367. Phosphate TRANS-RXN59G-100 (Phosphate_TRANS_RXN59G_100)
   phosphate O4P_extrac + ATP + H2O → ADP + 2 phosphate O4P  (cell)

368. Phosphate TRANS-RXN59G-108 (Phosphate_TRANS_RXN59G_108)
   phosphate O4P_extrac + ATP + H2O → ADP + 2 phosphate O4P  (cell)

369. 5.4.2.2 (5_4_2_2)
   alpha-D-glucose 1-phosphate ⇌ alpha-D-glucose 6-phosphate  (cell)

370. 5.3.1.9c (5_3_1_9c)
   alpha-D-glucose 6-phosphate ⇌ fructose-6-phosphate  (cell)

371. 2.7.1.4 (2_7_1_4)
   fructose + ATP ⇌ fructose-6-phosphate + ADP  (cell)

372. 5.3.1.8 (5_3_1_8)
   D-mannose-6-phosphate ⇌ fructose-6-phosphate  (cell)

373. 2.4.1.14 (2_4_1_14)
   fructose-6-phosphate + UDP-D-glucose → sucrose-6-phosphate + UDP  (cell)

374. _5.1.3.14a (5_1_3_14a)
   N-acetyl-D-mannosamine + UTP ⇌ UDP-N-acetyl-D-glucosamine + diphosphate  (cell)

375. _5.1.3.14b (5_1_3_14b)
   UDP-N-acetyl-D-mannosamine ⇌ UDP-N-acetyl-D-glucosamine  (cell)

376. 2.4.1.227a (2_4_1_227a)
   undecaprenyl-diphospho-N-acetylmuramoyl-L-alanyl-D-glutamyl-meso-2,6-diaminopimeloyl-D-alanyl-D-alanine + UDP-N-acetyl-D-glucosamine → undecaprenyl-diphospho-N-acetylmuramoyl-(N-acetylglucosamine)-L-alanyl-D-glutamyl-meso-2,6-diaminopimeloyl-D-alanyl-D-alanine + UDP  (cell)

377. _6.3.1.2b (6_3_1_2b)
   undecaprenyl-diphospho-N-acetylmuramoyl-(N-acetylglucosamine)-L-alanyl-D-glutamyl-meso-2,6-diaminopimeloyl-D-alanyl-D-alanine + ATP + ammonia H3N → undecaprenyl-diphospho-N-acetylmuramoyl-(N-acetylglucosamine)-L-alanyl-D-glutaminyl-meso-2,6-diaminopimeloyl-D-alanyl-D-alanine + ADP + phosphate O4P  (cell)

378. _2.3.2.10a (2_3_2_10a)
   undecaprenyl-diphospho-N-acetylmuramoyl-(N-acetylglucosamine)-L-alanyl-D-glutaminyl-meso-2,6-diaminopimeloyl-D-alanyl-D-alanine + glycyl-tRNAgly ⇌ undecaprenyl-diphospho-N-acetylmuramoyl-(N-acetylglucosamine)-L-alanyl-D-glutaminyl-meso-2,6-diaminopimeloyl-(glycyl)5-D-alanyl-D-alanine + tRNAgly  (cell)

379. tRNA 6.1.1.14 (tRNA_6_1_1_14)
   tRNAgly + glycine + ATP → glycyl-tRNAgly + diphosphate + AMP  (cell)

380. _2.3.2.10b (2_3_2_10b)
   undecaprenyl-diphospho-N-acetylmuramoyl-(N-acetylglucosamine)-L-alanyl-D-isoglutaminyl-L-lysyl-D-alanyl-D-alanine + glycyl-tRNAgly ⇌ undecaprenyl-diphospho-N-acetylmuramoyl-(N-acetylglucosamine)-L-alanyl-D-isoglutaminyl-L-lysyl-(glycyl)5-D-alanyl-D-alanine + tRNAgly  (cell)

381. _2.3.2.10c (2_3_2_10c)
   undecaprenyl-diphospho-N-acetylmuramoyl-(N-acetylglucosamine)-L-alanyl-D-glutaminyl-L-lysyl-D-alanyl-D-alanine + glycyl-tRNAgly ⇌ undecaprenyl-diphospho-N-acetylmuramoyl-(N-acetylglucosamine)-L-alanyl-D-glutaminyl-L-lysyl-(glycyl)5-D-alanyl-D-alanine + tRNAgly  (cell)

382. peptidoglycan sync (peptidoglycan_sync)
   undecaprenyl-diphospho-N-acetylmuramoyl-(N-acetylglucosamine)-L-alanyl-D-glutaminyl-L-lysyl-(glycyl)5-D-alanyl-D-alanine → peptidoglycan + undecaprenyl diphosphate  (cell)

383. PepGlycbm
   peptidoglycan → PepGlycbm  (cell)

384. 3.6.1.27 (3_6_1_27)
   undecaprenyl diphosphate + H2O → undecaprenyl phosphate + phosphate O4P  (cell)

385. 2.7.8.13b (2_7_8_13b)
   UDPMurAc(oyl-L-Ala-D-gamma-Glu-L-Lys-D-Ala-D-Ala) + undecaprenyl phosphate → MurAc(oyl-L-Ala-D-gamma-Glu-L-Lys-D-Ala-D-Ala)-diphospho-undecaprenol + UMP  (cell)

386. 2.4.1.227b (2_4_1_227b)
   MurAc(oyl-L-Ala-D-gamma-Glu-L-Lys-D-Ala-D-Ala)-diphospho-undecaprenol + UDP-N-acetyl-D-glucosamine → undecaprenyl-diphospho-N-acetylmuramoyl-(N-acetylglucosamine)-L-alanyl-gamma-D-glutamyl-L-lysyl-D-alanyl-D-alanine + UDP  (cell)

387. _6.3.1.2c (6_3_1_2c)
   undecaprenyl-diphospho-N-acetylmuramoyl-(N-acetylglucosamine)-L-alanyl-gamma-D-glutamyl-L-lysyl-D-alanyl-D-alanine + ATP + ammonia H3N → undecaprenyl-diphospho-N-acetylmuramoyl-(N-acetylglucosamine)-L-alanyl-D-isoglutaminyl-L-lysyl-D-alanyl-D-alanine + ADP + phosphate O4P  (cell)

388. UMP
   UMP → UMPbm  (cell)

389. 2.7.8.13c (2_7_8_13c)
   UDP-N-acetylmuramoyl-L-alanyl-D-glutamyl-L-lysyl-D-alanyl-D-alanine + undecaprenyl phosphate → undecaprenyl-diphospho-N-acetylmuramoyl-L-alanyl-D-glutamyl-L-lysyl-D-alanyl-D-alanine + UMP  (cell)

390. 2.4.1.227c (2_4_1_227c)
   undecaprenyl-diphospho-N-acetylmuramoyl-L-alanyl-D-glutamyl-L-lysyl-D-alanyl-D-alanine + UDP-N-acetyl-D-glucosamine → undecaprenyl-diphospho-N-acetylmuramoyl-(N-acetylglucosamine)-L-alanyl-D-glutamyl-L-lysyl-D-alanyl-D-alanine + UDP  (cell)

391. _6.3.1.2d (6_3_1_2d)
   undecaprenyl-diphospho-N-acetylmuramoyl-(N-acetylglucosamine)-L-alanyl-D-glutamyl-L-lysyl-D-alanyl-D-alanine + ATP + ammonia H3N → undecaprenyl-diphospho-N-acetylmuramoyl-(N-acetylglucosamine)-L-alanyl-D-glutaminyl-L-lysyl-D-alanyl-D-alanine + ADP + phosphate O4P  (cell)

392. peptidoglycan synb (peptidoglycan_synb)
   undecaprenyl-diphospho-N-acetylmuramoyl-(N-acetylglucosamine)-L-alanyl-D-isoglutaminyl-L-lysyl-(glycyl)5-D-alanyl-D-alanine → peptidoglycan + undecaprenyl diphosphate  (cell)

393. peptidoglycan syna (peptidoglycan_syna)
   undecaprenyl-diphospho-N-acetylmuramoyl-(N-acetylglucosamine)-L-alanyl-D-glutaminyl-meso-2,6-diaminopimeloyl-(glycyl)5-D-alanyl-D-alanine → peptidoglycan + undecaprenyl diphosphate  (cell)

394. 2.3.1.129 (2_3_1_129)
   (R)-3-hydroxymyristoyl-ACP + UDP-N-acetyl-D-glucosamine → UDP-3-O-(3-hydroxymyristoyl)-N-acetylglucosamine + an [acyl-carrier protein]  (cell)

395. Glubm
   L-glutamate → Glu  (cell)

396. _2.3.2.2b (2_3_2_2b)
   L-alanine + glutathione → (5-L-glutamyl)-L-alanine + cysteinylglycine  (cell)

397. _2.3.2.4a (2_3_2_4a)
   (5-L-glutamyl)-L-alanine → L-alanine + 5-oxoproline  (cell)

398. 5.1.1.1 (5_1_1_1)
   L-alanine ⇌ D-alanine  (cell)

399. 6.3.2.4 (6_3_2_4)
   2 D-alanine + ATP → D-alanyl-D-alanine + phosphate O4P + ADP  (cell)

400. 6.3.2.10b (6_3_2_10b)
   UDP-N-acetylmuramoyl-L-alanyl-gamma-D-glutamyl-L-lysine + D-alanyl-D-alanine + ATP → UDPMurAc(oyl-L-Ala-D-gamma-Glu-L-Lys-D-Ala-D-Ala) + phosphate O4P + ADP  (cell)

401. 6.3.2.10c (6_3_2_10c)
   UDP-N-acetylmuramoyl-L-alanyl-D-glutamyl-L-lysine + D-alanyl-D-alanine + ATP → UDP-N-acetylmuramoyl-L-alanyl-D-glutamyl-L-lysyl-D-alanyl-D-alanine + phosphate O4P + ADP  (cell)

402. 3.4.16.4 (3_4_16_4)
   D-alanyl-D-alanine + H2O ⇌ 2 D-alanine  (cell)

403. tRNA 6.1.1.7 (tRNA_6_1_1_7)
   tRNAala + L-alanine + ATP → L-alanyl-tRNAala + diphosphate + AMP  (cell)

404. 6.3.2.8 (6_3_2_8)
   L-alanine + UDP-N-acetylmuramate + ATP → UDP-N-acetylmuramoyl-L-alanine + phosphate O4P + ADP  (cell)

405. 2.3.1.47 (2_3_1_47)
   pimeloyl-CoA + L-alanine → CO2 + CoA + 7-keto-8-aminopelargonate  (cell)

406. Alabm
   L-alanine → Ala  (cell)

407. _2.3.2.2c (2_3_2_2c)
   L-aspartate + glutathione → (5-L-glutamyl)-L-aspartate + cysteinylglycine  (cell)

408. _2.3.2.4b (2_3_2_4b)
   (5-L-glutamyl)-L-aspartate → L-aspartate + 5-oxoproline  (cell)

409. 4.1.1.11 (4_1_1_11)
   L-aspartate → beta-alanine + CO2  (cell)

410. 6.3.2.1 (6_3_2_1)
   beta-alanine + R-pantoate + ATP → pantothenate + diphosphate + AMP  (cell)

411. 2.7.1.33 (2_7_1_33)
   pantothenate + ATP → D-4'-phosphopantothenate + ADP  (cell)

412. _1.2.1.3d (1_2_1_3d)
   beta-aminopropion aldehyde + NAD+ + H+ + H2O ⇌ NADH + beta-alanine  (cell)

413. 4.1.1.15b (4_1_1_15b)
   L-aspartate → beta-alanine + CO2  (cell)

414. 2.7.2.4 (2_7_2_4)
   L-aspartate + ATP → L-aspartyl-4-phosphate + ADP  (cell)

415. 1.2.1.11 (1_2_1_11)
   NADPH + L-aspartyl-4-phosphate → NADP+ + H+ + phosphate O4P + L-aspartate-semialdehyde  (cell)

416. _1.1.1.3a (1_1_1_3a)
   L-aspartate-semialdehyde + NADPH → homoserine + NADP+ + H+  (cell)

417. _1.1.1.3b (1_1_1_3b)
   homoserine + NAD+ ⇌ L-aspartate-semialdehyde + NADH + H+  (cell)

418. 4.2.1.52 (4_2_1_52)
   pyruvate + L-aspartate-semialdehyde → 2 H2O + L-2,3-dihydrodipicolinate  (cell)

419. _1.3.1.26a (1_3_1_26a)
   L-2,3-dihydrodipicolinate + NADPH → tetrahydrodipicolinate + NADP+ + H+  (cell)

420. _1.3.1.26b (1_3_1_26b)
   tetrahydrodipicolinate + NAD+ + H+ ⇌ L-2,3-dihydrodipicolinate + NADH  (cell)

421. 2.7.1.39 (2_7_1_39)
   homoserine + ATP → O-phospho-L-homoserine + ADP  (cell)

422. 4.2.3.1a (4_2_3_1a)
   O-phospho-L-homoserine + H2O → phosphate O4P + L-threonine  (cell)

423. 4.3.1.19a (4_3_1_19a)
   L-threonine → 2-oxobutanoate + ammonia H3N  (cell)

424. _2.2.1.6e (2_2_1_6e)
   pyruvate + 2-oxobutanoate → 2-aceto-2-hydroxy-butyrate  (cell)

425. 1.1.1.86b (1_1_1_86b)
   2-aceto-2-hydroxy-butyrate + NADPH → 2,3-dihydroxy-3-methylvalerate + NADP+ + H+  (cell)

426. 4.2.1.9b (4_2_1_9b)
   2,3-dihydroxy-3-methylvalerate → 2-keto-3-methyl-valerate + H2O  (cell)

427. 2.7.2.2a (2_7_2_2a)
   ammonia H3N + CO2 + ATP → carbamoyl-phosphate + ADP  (cell)

428. 2.1.3.2 (2_1_3_2)
   L-aspartate + carbamoyl-phosphate → N-carbamoyl-L-aspartate + phosphate O4P  (cell)

429. 3.5.2.3 (3_5_2_3)
   dihydroorotate + H2O ⇌ N-carbamoyl-L-aspartate  (cell)

430. _2.7.2.2b (2_7_2_2b)
   carbamate + ATP + H+ ⇌ carbamoyl-phosphate + ADP  (cell)

431. 1.4.3.5d (1_4_3_5d)
   O2 + H2O + pyridoxamine ⇌ ammonia H3N + H2O2 + pyridoxal  (cell)

432. _ammonia (ammonia)
   ammonia H3N ⇌ NH4+  (cell)

433. 1.4.3.5c (1_4_3_5c)
   O2 + pyridoxine ⇌ H2O2 + pyridoxal  (cell)

434. tRNA 6.1.1.3 (tRNA_6_1_1_3)
   tRNAthr + L-threonine + ATP → L-threonyl-tRNAthr + diphosphate + AMP  (cell)

435. RXN-8626 (RXN_8626)
   L-threonine + ATP ⇌ L-threonine O-3-phosphate + ADP  (cell)

436. 4.1.1.81 (4_1_1_81)
   L-threonine O-3-phosphate → (R)-1-amino-2-propanol O-2-phosphate + CO2  (cell)

437. 6.3.1.10a (6_3_1_10a)
   ATP + adenosyl-cobyrate + (R)-1-amino-2-propanol O-2-phosphate → ADP + phosphate O4P + adenosylcobinamide  (cell)

438. 2.7.1.156 (2_7_1_156)
   adenosylcobinamide + ATP → adenosyl-cobinamide phosphate + ADP  (cell)

439. 2.7.7.62 (2_7_7_62)
   adenosyl-cobinamide phosphate + GTP → adenosylcobinamide-GDP + diphosphate  (cell)

440. _2.3.2.2g (2_3_2_2g)
   L-threonine + glutathione → (5-L-glutamyl)-L-threonine + cysteinylglycine  (cell)

441. _2.3.2.4f (2_3_2_4f)
   (5-L-glutamyl)-L-threonine → L-threonine + 5-oxoproline  (cell)

442. Thrbm
   L-threonine → Thr  (cell)

443. _2.3.1.31 (2_3_1_31)
   acetyl-CoA + homoserine ⇌ CoA + O-acetyl-L-homoserine  (cell)

444. tRNA 6.1.1.12 (tRNA_6_1_1_12)
   tRNAasp + L-aspartate + ATP → L-aspartyl-tRNAasp + diphosphate + AMP  (cell)

445. 1.4.3.- (1_4_3)
   O2 + L-aspartate → H2O2 + iminoaspartate  (cell)

446. QUINOLINATE-SYNTHA-RXN (QUINOLINATE_SYNTHA_RXN)
   iminoaspartate + dihydroxy-acetone phosphate → quinolinate + 2 H2O + phosphate O4P  (cell)

447. Aspbm
   L-aspartate → Asp  (cell)

448. _2.3.2.2d (2_3_2_2d)
   L-arginine + glutathione → (5-L-glutamyl)-L-arginine + cysteinylglycine  (cell)

449. _2.3.2.4c (2_3_2_4c)
   (5-L-glutamyl)-L-arginine → L-arginine + 5-oxoproline  (cell)

450. Argbm
   L-arginine → Arg  (cell)

451. _2.3.2.2e (2_3_2_2e)
   L-asparagine + glutathione → (5-L-glutamyl)-L-asparagine + cysteinylglycine  (cell)

452. _2.3.2.4d (2_3_2_4d)
   (5-L-glutamyl)-L-asparagine → L-asparagine + 5-oxoproline  (cell)

453. tRNA 6.1.1.22 (tRNA_6_1_1_22)
   tRNAasn + L-asparagine + ATP → L-asparaginyl-tRNAasn + diphosphate + AMP  (cell)

454. Asnbm
   L-asparagine → Asn  (cell)

455. _2.3.2.2f (2_3_2_2f)
   L-lysine + glutathione → (5-L-glutamyl)-L-lysine + cysteinylglycine  (cell)

456. _2.3.2.4e (2_3_2_4e)
   (5-L-glutamyl)-L-lysine → L-lysine + 5-oxoproline  (cell)

457. tRNA 6.1.1.6 (tRNA_6_1_1_6)
   tRNAlys + L-lysine + ATP → L-lysyl-tRNAlys + diphosphate + AMP  (cell)

458. 4.1.1.18 (4_1_1_18)
   L-lysine → CO2 + cadaverine  (cell)

459. Lysbm
   L-lysine → Lys  (cell)

460. _2.3.2.2h (2_3_2_2h)
   L-serine + glutathione → (5-L-glutamyl)-L-serine + cysteinylglycine  (cell)

461. _2.3.2.4g (2_3_2_4g)
   (5-L-glutamyl)-L-serine → L-serine + 5-oxoproline  (cell)

462. 2.3.1.30 (2_3_1_30)
   L-serine + acetyl-CoA → O-acetyl-L-serine + CoA  (cell)

463. tRNA 6.1.1.11 (tRNA_6_1_1_11)
   tRNAser + L-serine + ATP → L-seryl-tRNAser + diphosphate + AMP  (cell)

464. 4.2.1.20c (4_2_1_20c)
   Indole + L-serine → L-tryptophan + H2O  (cell)

465. tRNA 6.1.1.2 (tRNA_6_1_1_2)
   ATP + tRNAtrp + L-tryptophan → AMP + diphosphate + L-tryptophanyl-tRNAtrp  (cell)

466. _2.3.2.2m (2_3_2_2m)
   L-tryptophan + glutathione → (5-L-glutamyl)-L-tryptophan + cysteinylglycine  (cell)

467. _2.3.2.4l (2_3_2_4l)
   (5-L-glutamyl)-L-tryptophan → L-tryptophan + 5-oxoproline  (cell)

468. Trpbm
   L-tryptophan → Trp  (cell)

469. Serbm
   L-serine → Ser  (cell)

470. _2.3.2.2k (2_3_2_2k)
   L-glutamine + glutathione → (5-L-glutamyl)-L-glutamine + cysteinylglycine  (cell)

471. _2.3.2.4j (2_3_2_4j)
   (5-L-glutamyl)-L-glutamine → L-glutamine + 5-oxoproline  (cell)

472. _5.1.1.9 (5_1_1_9)
   D-glutamine ⇌ L-glutamine  (cell)

473. tRNA.6.1.1.18 (tRNA_6_1_1_18)
   tRNAgln + L-glutamine + ATP ⇌ L-glutaminyl-tRNAgln + diphosphate + AMP  (cell)

474. 2.4.2.-a (2_4_2_a)
   phosphoribulosylformimino-AICAR-P + L-glutamine → L-glutamate + D-erythro-imidazole-glycerol-phosphate + aminoimidazole carboxamide ribonucleotide  (cell)

475. 4.2.1.19 (4_2_1_19)
   D-erythro-imidazole-glycerol-phosphate → imidazole acetol-phosphate + H2O  (cell)

476. 6.3.5.5 (6_3_5_5)
   2 ATP + L-glutamine + HCO3- + H2O → L-glutamate + 2 ADP + phosphate O4P + carbamoyl-phosphate  (cell)

477. 6.3.5.2 (6_3_5_2)
   xanthosine-5-phosphate + H2O + L-glutamine + ATP → L-glutamate + GMP + diphosphate + AMP  (cell)

478. 6.3.5.10 (6_3_5_10)
   adenosyl-cobyrinate a,c-diamide + 4 L-glutamine + 4 ATP + 4 H2O → 4 L-glutamate + adenosyl-cobyrate + 4 ADP + 4 phosphate O4P  (cell)

479. 6.3.1.10b (6_3_1_10b)
   ATP + adenosyl-cobyrate + (R)-1-Aminopropan-2-ol → ADP + phosphate O4P + adenosylcobinamide  (cell)

480. Glnbm
   L-glutamine → Gln  (cell)

481. _2.3.2.2l (2_3_2_2l)
   L-proline + glutathione → (5-L-glutamyl)-L-proline + cysteinylglycine  (cell)

482. _2.3.2.4k (2_3_2_4k)
   (5-L-glutamyl)-L-proline → L-proline + 5-oxoproline  (cell)

483. _1.5.1.2a2 (1_5_1_2a2)
   L-proline + NAD+ + H+ ⇌ pyrroline 5-carboxylate + NADH  (cell)

484. _1.5.1.2a1 (1_5_1_2a1)
   pyrroline 5-carboxylate + NADPH → L-proline + NADP+ + H+  (cell)

485. tRNA 6.1.1.15 (tRNA_6_1_1_15)
   L-proline + tRNApro + ATP → L-prolyl-tRNApro + diphosphate + AMP  (cell)

486. Probm
   L-proline → Pro  (cell)

487. _2.3.2.2n (2_3_2_2n)
   L-phenylalanine + glutathione → (5-L-glutamyl)-L-phenylalanine + cysteinylglycine  (cell)

488. _2.3.2.4m (2_3_2_4m)
   (5-L-glutamyl)-L-phenylalanine → L-phenylalanine + 5-oxoproline  (cell)

489. tRNA 6.1.1.20 (tRNA_6_1_1_20)
   tRNAphe + L-phenylalanine + ATP → L-phenylalanyl-tRNAphe + diphosphate + AMP  (cell)

490. Phebm
   L-phenylalanine → Phe  (cell)

491. _2.3.2.2o (2_3_2_2o)
   L-tyrosine + glutathione → (5-L-glutamyl)-L-tyrosine + cysteinylglycine  (cell)

492. _2.3.2.4n (2_3_2_4n)
   (5-L-glutamyl)-L-tyrosine → L-tyrosine + 5-oxoproline  (cell)

493. _2.6.1.1d (2_6_1_1d)
   4-hydroxyphenylpyruvate ⇌ L-tyrosine  (cell)

494. tRNA 6.1.1.1 (tRNA_6_1_1_1)
   L-tyrosine + tRNAtyr + ATP → L-tyrosyl-tRNAtyr + diphosphate + AMP  (cell)

495. Tyrbm
   L-tyrosine → Tyr  (cell)

496. _2.3.2.2q (2_3_2_2q)
   L-valine + glutathione → (5-L-glutamyl)-L-valine + cysteinylglycine  (cell)

497. _2.3.2.4p (2_3_2_4p)
   (5-L-glutamyl)-L-valine → L-valine + 5-oxoproline  (cell)

498. tRNA 6.1.1.9 (tRNA_6_1_1_9)
   tRNAval + L-valine + ATP → L-valyl-tRNAval + diphosphate + AMP  (cell)

499. Valbm
   L-valine → Val  (cell)

500. _2.3.2.2r (2_3_2_2r)
   L-isoleucine + glutathione → (5-L-glutamyl)-L-isoleucine + cysteinylglycine  (cell)

501. _2.3.2.4q (2_3_2_4q)
   (5-L-glutamyl)-L-isoleucine → L-isoleucine + 5-oxoproline  (cell)

502. tRNA 6.1.1.5 (tRNA_6_1_1_5)
   tRNAile + L-isoleucine + ATP → L-isoleucyl-tRNAile + diphosphate + AMP  (cell)

503. Ilebm
   L-isoleucine → Ile  (cell)

504. _2.3.2.2s (2_3_2_2s)
   L-leucine + glutathione → (5-L-glutamyl)-L-leucine + cysteinylglycine  (cell)

505. _2.3.2.4r (2_3_2_4r)
   (5-L-glutamyl)-L-leucine → L-leucine + 5-oxoproline  (cell)

506. tRNA 6.1.1.4 (tRNA_6_1_1_4)
   L-leucine + tRNAleu + ATP → L-leucyl-tRNAleu + diphosphate + AMP  (cell)

507. Leubm
   L-leucine → Leu  (cell)

508. _2.5.1.18 (2_5_1_18)
   glutathione → R-S-glutathione  (cell)

509. _2.3.2.2u (2_3_2_2u)
   R-S-glutathione + H2O → R-S-cysteinylglycine + L-glutamate  (cell)

510. 3.4.11.2b (3_4_11_2b)
   R-S-cysteinylglycine + H2O → R-S-cysteine + glycine  (cell)

511. _1.4.4.2 (1_4_4_2)
   H-protein-lipoyllysine + glycine → H-Protein-S-aminomethyldihydrolipoyllysine + CO2  (cell)

512. Glybm
   glycine → Gly  (cell)

513. 1.11.1.9 (1_11_1_9)
   H2O2 + 2 glutathione → glutathione disulfide + 2 H2O  (cell)

514. Cysbm
   L-cysteine → Cys  (cell)

515. _1.8.1.9 (1_8_1_9)
   thioredoxin disulfide + NADPH → thioredoxin + NADP+ + H+  (cell)

516. _1.14.99.3 (1_14_99_3)
   3 O2 + 3 thioredoxin + protoheme IX → biliverdin + 3 H2O + 3 thioredoxin disulfide + CO + Fe2+  (cell)

517. _COtransp (COtransp)
   CO_extrac ⇌ CO  (cell)

518. 4.99.1.1 (4_99_1_1)
   Fe2+ + protoporphyrin IX → 2 H+ + protoheme IX  (cell)

519. 2.5.1.-d (2_5_1_d)
   protoheme IX + (E,E)-farnesyl diphosphate + H2O → heme o + diphosphate  (cell)

520. _COX15 (COX15)
   heme o → heme a  (cell)

521. hemebm
   heme a → hemebm  (cell)

522. 1.3.7.5 (1_3_7_5)
   biliverdin + thioredoxin → (3Z)-phycocyanobilin + thioredoxin disulfide  (cell)

523. PhCybibm
   (3Z)-phycocyanobilin → PhCybibm  (cell)

524. _Thiored (Thiored)
   thioredoxin disulfide + 2 Fd* + 2 H+ → 2 Fd + thioredoxin  (cell)

525. _CrtP1 (CrtP1)
   phytoene + thioredoxin ⇌ phytofluene + thioredoxin disulfide  (cell)

526. _CrtP2 (CrtP2)
   phytofluene + thioredoxin ⇌ zeta-carotene + thioredoxin disulfide  (cell)

527. 1.14.99.30a (1_14_99_30a)
   zeta-carotene + O2 + thioredoxin disulfide → neurosporene + 2 H2O + thioredoxin  (cell)

528. 1.14.99.30b (1_14_99_30b)
   O2 + thioredoxin disulfide + neurosporene → 2 H2O + thioredoxin + trans-lycopene  (cell)

529. _CrtLa (CrtLa)
   trans-lycopene → gamma-carotene  (cell)

530. _CrtLb (CrtLb)
   gamma-carotene → beta-carotene  (cell)

531. _CrtRa (CrtRa)
   beta-carotene → beta-cryptoxanthin  (cell)

532. _CrtRb (CrtRb)
   beta-cryptoxanthin → zeaxanthin  (cell)

533. _CrtOa (CrtOa)
   beta-carotene → echinenone  (cell)

534. _CrtOb (CrtOb)
   echinenone → canthaxanthin  (cell)

535. _CrtRe (CrtRe)
   canthaxanthin → phoenicoxanthin  (cell)

536. _CrtRf (CrtRf)
   phoenicoxanthin → astaxanthin  (cell)

537. Astxbm
   astaxanthin → Astxbm  (cell)

538. Cxntbm
   canthaxanthin → Cxntbm  (cell)

539. _CrtRc (CrtRc)
   echinenone → 3-hydroxyechinenone  (cell)

540. _CrtRd (CrtRd)
   3-hydroxyechinenone → adonixanthin  (cell)

541. Adnxbm
   adonixanthin → Adnxbm  (cell)

542. 3hxcbm
   3-hydroxyechinenone → 3hxcbm  (cell)

543. _gCar (gCar)
   gamma-carotene ⇌ (2'S)-deoxymyxol 2'-(2,4-di-O-methyl-alpha-L-fucoside)  (cell)

544. _CrtRg (CrtRg)
   (2'S)-deoxymyxol 2'-(2,4-di-O-methyl-alpha-L-fucoside) ⇌ (3R,2'S)-myxol 2'-(2,4-di-O-methyl-alpha-L-fucoside)  (cell)

545. Carotenebm
   trans-lycopene → Lycopbm  (cell)

546. _crtHb (crtHb)
   O2 + thioredoxin disulfide + neurosporene → 2 H2O + thioredoxin + trans-lycopene  (cell)

547. _crtHa (crtHa)
   zeta-carotene + O2 + thioredoxin disulfide → neurosporene + 2 H2O + thioredoxin  (cell)

548. 1.3.1.24a (1_3_1_24a)
   biliverdin + NADPH → NADP+ + H+ + bilirubin  (cell)

549. Bilibm
   bilirubin → Bilibm  (cell)